One subsystem of filtered-Reactions.tbl (DriesClose/Validation-PaRMMoSaHN), a genome-scale metabolic model of an organism or community that the file does not name: 18 reactions and 1 gene.

reaction | equation | compartment | EC | gene rule | PMID
Tryptamine:oxygen oxidoreductase(deaminating)(flavin-containing) | H2O + O2 + Tryptamine -> H2O2 + NH3 + Indoleacetaldehyde | cytosol | 1.4.3.4, 1.4.3.9 | EGBHEG_07350 | -
Tyramine:oxygen oxidoreductase(deaminating)(flavin-containing) | H2O + O2 + Tyramine -> H2O2 + NH3 + 4-Hydroxyphenylacetaldehyde | cytosol | 1.4.3.4, 1.4.3.9 | EGBHEG_07350 | -
Aminoacetone:oxygen oxidoreductase(deaminating)(flavin-containing) | H2O + O2 + Aminoacetone -> H2O2 + NH3 + 2-Oxopropanal | cytosol | 1.4.3.4, 1.4.3.9 | EGBHEG_07350 | -
4-[(1R)-2-Amino-1-hydroxyethyl]-1,2-benzenediol:oxygen oxidoreductase(deaminating)(flavin-containing) | H2O + O2 + Arterenol -> H2O2 + NH3 + 3,4-Dihydroxymandelaldehyde | cytosol | 1.4.3.4, 1.4.3.9 | EGBHEG_07350 | -
Phenethylamine:oxygen oxidoreductase (deaminating) | H2O + O2 + Phenethylamine -> H2O2 + NH3 + alpha-Tolualdehyde | cytosol | 1.4.3.4, 1.4.3.9 | EGBHEG_07350 | -
5-Hydroxytryptamine:oxygen oxidoreductase(deaminating)(flavin-containing) | H2O + O2 + Serotonin -> H2O2 + NH3 + 5-Hydroxyindoleacetaldehyde | cytosol | 1.4.3.4, 1.4.3.9 | EGBHEG_07350 | -
4-[(1R)-1-Hydroxy-2-(methylamino)ethyl]-1,2-benzenediol:oxygen oxidoreductase(deaminating)(flavin-containing) | H2O + O2 + L-Adrenaline -> H2O2 + 3,4-Dihydroxymandelaldehyde + Methanamine | cytosol | 1.4.3.4, 1.4.3.9 | EGBHEG_07350 | -
N-Acetylputrescine:oxygen oxidoreductase(deaminating)(flavin-containing) | H2O + O2 + N-Acetylputrescine -> H2O2 + NH3 + N4-Acetylaminobutanal | cytosol | 1.4.3.4, 1.4.3.9 | EGBHEG_07350 | -
4-(2-Aminoethyl)-1,2-benzenediol:oxygen oxidoreductase(deaminating)(flavin-containing) | H2O + O2 + Dopamine -> H2O2 + NH3 + Protocatechuatealdehyde | cytosol | 1.4.3.4, 1.4.3.9 | EGBHEG_07350 | -
N-Methylhistamine:oxygen oxidoreductase (deaminating) (copper-containing) | H2O + O2 + 3-Methylhistamine -> H2O2 + NH3 + Methylimidazoleacetaldehyde | cytosol | 1.4.3.4, 1.4.3.9 | EGBHEG_07350 | -
3-Methoxytyramine:oxygen oxidoreductase (deaminating) (copper-containing) | H2O + O2 + 3-Methoxytyramine -> H2O2 + NH3 + 3-Methoxy-4-hydroxyphenylacetaldehyde | cytosol | 1.4.3.4, 1.4.3.9 | EGBHEG_07350 | -
L-Normetanephrine:oxygen oxidoreductase (deaminating) (copper-containing) | H2O + O2 + L-Normetanephrine -> H2O2 + NH3 + 3-Methoxy-4-hydroxyphenylglycolaldehyde | cytosol | 1.4.3.4, 1.4.3.9 | EGBHEG_07350 | -
L-Metanephrine:oxygen oxidoreductase (deaminating) (flavin-containing) | H2O + O2 + L-Metanephrine -> H2O2 + Methanamine + 3-Methoxy-4-hydroxyphenylglycolaldehyde | cytosol | 1.4.3.4, 1.4.3.9 | EGBHEG_07350 | -
3-Hydroxykynurenamine:oxygen oxidoreductase(deaminating)(flavin-containing) | O2 + 3-Hydroxykynurenamine -> H2O2 + NH3 + Quinoline-4,8-diol | cytosol | 1.4.3.4, 1.4.3.9 | EGBHEG_07350 | -
5-Hydroxykynurenamine:oxygen oxidoreductase(deaminating)(flavin-containing) | O2 + 5-Hydroxykynurenamine -> H2O2 + NH3 + Quinoline-4,6-diol | cytosol | 1.4.3.4, 1.4.3.9 | EGBHEG_07350 | -
didemethylcitalopram:oxygen oxidoreductase(deaminating)(flavin-containing) | H2O + O2 + Didemethylcitalopram -> H2O2 + NH3 + Citalopram aldehyde | cytosol | 1.4.3.4, 1.4.3.9 | EGBHEG_07350 | -
Citalopram:oxygen oxidoreductase(deaminating)(flavin-containing) | H2O + O2 + Citalopram -> H2O2 + Citalopram aldehyde + (CH3)2NH | cytosol | 1.4.3.4, 1.4.3.9 | EGBHEG_07350 | -
Demethylcitalopram:oxygen oxidoreductase(deaminating)(flavin-containing) | H2O + O2 + Demethylcitalopram -> H2O2 + Methanamine + Citalopram aldehyde | cytosol | 1.4.3.4, 1.4.3.9 | EGBHEG_07350 | -

Subsystem: L-tryptophan degradation VI (via tryptamine)